# Two-component system - Mycobacterium tuberculosis CAS/NITR204
KEGG pathway mtuc02020
Organism: Mycobacterium tuberculosis CAS/NITR204 (Prokaryotes > Bacteria > Actinomycetota > Mycobacterium)
Derived from the reference map by orthology, which does not show that the pathway is active here.
Class: Environmental Information Processing > Signal transduction

Interactions and regulation (reference wiring, genes placed by orthology):
- J113_03490 [regX3] induces expression of J113_06520 [pstS]/J113_06540 [pstS]/J113_06550 [pstS].
- Potassium cation activates J113_07245 [kdpD].
- J113_07245 [kdpD] activates J113_07230 [kdpE] by phosphorylation.
- J113_07230 [kdpE] induces expression of J113_07260 [kdpA] and J113_07275 [kdpC].

Genes:
- J113_03490: Two component sensory transduction protein RegX3 (transcriptional regulatory protein) (probably LuxR-family) [K07776]
- J113_06520: phosphate ABC transporter substrate-binding protein [K02040]
- J113_06540: periplasmic phosphate-binding lipoprotein [K02040]
- J113_06550: periplasmic phosphate-binding lipoprotein [K02040]
- J113_08580: heat shock protein HtrA [K04771; EC 3.4.21.107]
- J113_07245: sensor protein [K07646; EC 2.7.13.3]
- J113_07230: transcriptional regulator [K07667]
- J113_07260: potassium-transporting ATPase subunit [K01546]
- J113_07275: potassium-transporting ATPase subunit [K01548]
